Path2Models BMID000000142029: Porphyrin and chlorophyll metabolism
Organism: Shewanella baltica (strain OS678)
45 reactions and 53 genes.
The model assigns no subsystems; reactions are grouped by the KEGG pathway of their KEGG reaction, so a group may be only a fragment of its pathway. Arrows are two-way because the pipeline did not curate directions.

1. protoheme IX farnesyltransferase (MNXR55622_i), EC 2.5.1.-
   H2O + heme b + Farnesyl diphosphate <-> diphosphate(3-) + ferroheme o  (intracellular)
   Genes: cyoE or cyoE or MetaCyc_GJDB_4484_MONOMER or MetaCyc_GJDB_4519_MONOMER

2. R07412 (MNXR2936_i)
   ferroheme o <-> heme a  (intracellular)
   Genes: SBAL678_RS45260

3. L-glutamate:tRNA(Glu) ligase (AMP-forming) (MNXR48752_i), EC 6.1.1.17, 6.1.1.24
   ATP + L-glutamate + tRNA(Glu) <-> diphosphate(3-) + AMP + L-glutamyl-tRNA(Glu)  (intracellular)
   Genes: gltX or MetaCyc_GJDB_3045_MONOMER

4. L-glutamate-semialdehyde: NADP+ oxidoreductase(L-glutamyl-tRNA(Glu)-forming) (MNXR48203_i), EC 1.2.1.70
   H(+) + NADPH + L-glutamyl-tRNA(Glu) <-> (S)-4-amino-5-oxopentanoic acid zwitterion + NADP(+) + tRNA(Glu)  (intracellular)
   Genes: hemA or MetaCyc_GJDB_3882_MONOMER

5. (S)-4-Amino-5-oxopentanoate 4,5-aminomutase (MNXR2422_i), EC 5.4.3.8
   5-aminolevulinate <-> (S)-4-amino-5-oxopentanoic acid zwitterion  (intracellular)
   Genes: hemL or MetaCyc_GJDB_1302_MONOMER

6. magnesium-protoporphyrin-IX 13-monomethyl ester,NADPH:oxygen oxidoreductase (hydroxylating) (MNXR51738_i), EC 1.14.13.81
   H2O + NADP(+) + 131-hydroxy-magnesium-protoporphyrin IX 13-monomethyl ester <-> H(+) + dioxygen + NADPH + magnesium-protoporphyrin IX 13-monomethyl ester  (intracellular)

7. S-adenosyl-L-methionine:magnesium-protoporphyrin-IX O-methyltransferase (MNXR51131_i), EC 2.1.1.11
   S-adenosyl-L-homocysteine + magnesium-protoporphyrin IX 13-monomethyl ester <-> S-adenosyl-L-methionine + Mg-protoporphyrin  (intracellular)

8. coproporphyrinogen-III:S-adenosyl-L-methionine oxidoreductase(decarboxylating) (MNXR1273_i), EC 1.3.99.22
   2 CO(2) + 2 5'-deoxyadenosine + protoporphyrinogen(2-) + 2 L-methionine zwitterion <-> 2 S-adenosyl-L-methionine + coproporphyrinogen III(4-)  (intracellular)
   Genes: hemW or hemN or hemF or MetaCyc_GJDB_3289_MONOMER or MetaCyc_GJDB_4656_MONOMER

9. S-adenosyl-L-methionine:uroporphyrin-III C-methyltransferase (MNXR32574_i), EC 2.1.1.107
   H(+) + 2 S-adenosyl-L-homocysteine + dihydrosirohydrochlorin <-> 2 S-adenosyl-L-methionine + uroporphyrinogen III(8-)  (intracellular)
   Genes: cobA or SBAL678_RS44135

10. S-adenosyl-L-methionine:precorrin-4 C11 methyltransferase (MNXR4113_i), EC 2.1.1.133
   H(+) + precorrin-5(8-) + S-adenosyl-L-homocysteine <-> precorrin-4(8-) + S-adenosyl-L-methionine  (intracellular)

11. Uroporphyrinogen-III carboxy-lyase (MNXR5288_i), EC 4.1.1.37
   4 H(+) + uroporphyrinogen III(8-) <-> 4 CO(2) + coproporphyrinogen III(4-)  (intracellular)
   Genes: hemE or MetaCyc_GJDB_4196_MONOMER

12. Coproporphyrinogen:oxygen oxidoreductase(decarboxylating) (MNXR1272_i), EC 1.3.3.3
   2 H(+) + dioxygen + coproporphyrinogen III(4-) <-> 2 CO(2) + 2 H2O + protoporphyrinogen(2-)  (intracellular)
   Genes: hemF or hemW or hemN or MetaCyc_GJDB_37_MONOMER

13. Uroporphyrinogen I carboxy-lyase (MNXR5289_i), EC 4.1.1.37
   4 H(+) + uroporphyrinogen I <-> 4 CO(2) + coproporphyrinogen I  (intracellular)
   Genes: hemE or MetaCyc_GJDB_4196_MONOMER

14. protoporphyrinogen IX:menaquinone oxidoreductase (MNXR61165_i), EC 1.3.5.3
   Protoporphyrin + 3 Menaquinol <-> protoporphyrinogen(2-) + 3 Menaquinone  (intracellular)
   Genes: hemG or hemG or hemG

15. protoporphyrinogen-IX:oxygen oxidoreductase (MNXR56673_i), EC 1.3.3.4
   3 hydrogen peroxide + Protoporphyrin <-> protoporphyrinogen(2-) + 3 dioxygen  (intracellular)
   Genes: hemG or hemG or hemG or MetaCyc_GJDB_24_MONOMER or MetaCyc_GJDB_26_MONOMER or MetaCyc_GJDB_1028_MONOMER

16. Fe(II):oxygen oxidoreductase (MNXR2250_i), EC 1.16.3.1
   4 H(+) + 4 Fe(2+) + dioxygen <-> 4 Fe(3+) + 2 H2O  (intracellular)
   Genes: ftnA or MetaCyc_GJDB_144_MONOMER

17. magnesium-protoporphyrin-IX 13-monomethyl ester,NADPH:oxygen oxidoreductase (hydroxylating) (MNXR37660_i), EC 1.14.13.81
   2 H2O + NADP(+) + 131-oxo-magnesium-protoporphyrin IX 13-monomethyl ester <-> H(+) + dioxygen + NADPH + 131-hydroxy-magnesium-protoporphyrin IX 13-monomethyl ester  (intracellular)

18. magnesium-protoporphyrin-IX 13-monomethyl ester,NADPH:oxygen oxidoreductase (hydroxylating) (MNXR37661_i), EC 1.14.13.81
   2 H2O + NADP(+) + divinyl protochlorophyllide a <-> H(+) + dioxygen + NADPH + 131-oxo-magnesium-protoporphyrin IX 13-monomethyl ester  (intracellular)

19. Hydroxymethylbilane hydro-lyase(cyclizing) (MNXR5287_i), EC 4.2.1.75
   H2O + uroporphyrinogen III(8-) <-> preuroporphyrinogen(8-)  (intracellular)
   Genes: SBAL678_RS44130

20. porphobilinogen:(4-[2-carboxyethyl]-3-[carboxymethyl]pyrrol-2-yl)methyltransferase (hydrolysing) (MNXR2980_i), EC 2.5.1.61, 4.2.1.24, 4.3.1.8
   H2O + 4 porphobilinogen(1-) <-> 4 NH4(+) + preuroporphyrinogen(8-)  (intracellular)
   Genes: hemC

21. Magnesium-protoporphyrin IX chelatase (MNXR55730_i), EC 6.6.1.1
   H2O + ATP + Mg(2+) + Protoporphyrin <-> 3 H(+) + ADP + phosphate + Mg-protoporphyrin  (intracellular)
   Genes: MetaCyc_GJDB_4298_MONOMER

22. Chlorophyllide-a:NADP+ 7,8-oxidoreductase (MNXR38018_i), EC 1.3.1.33
   H(+) + NADPH + monovinyl protochlorophyllide a <-> NADP(+) + chlorophyllide a  (intracellular)

23. ATP-dependent ferredoxin:protochlorophyllide-a 7,8-oxidoreductase (MNXR60060_i), EC 1.3.7.7
   reduced ferredoxin + 2 ATP + chlorophyllide a <-> oxidized ferredoxin + 2 ADP + 2 phosphate + monovinyl protochlorophyllide a  (intracellular)

24. chlorophyllide-a:NADP+ oxidoreductase (MNXR38021_i), EC 1.3.1.33, 1.3.1.75
   H(+) + NADPH + divinyl protochlorophyllide a <-> NADP(+) + monovinyl protochlorophyllide a  (intracellular)

25. R05222 (MNXR356_i), EC 2.7.7.62
   H(+) + GTP + adenosylcobinamide phosphate(1-) <-> diphosphate(3-) + adenosylcobinamide-GDP  (intracellular)
   Genes: cobU or MetaCyc_GJDB_1067_MONOMER

26. R05223 (MNXR496_i), EC 2.7.8.26
   H(+) + GMP(3-) + adenosylcobalamin <-> adenosylcobinamide-GDP + alpha-ribazole  (intracellular)
   Genes: SBAL678_RS28530 or MetaCyc_GJDB_1066_MONOMER

27. R04594 (MNXR4671_i), EC 3.1.3.73
   alpha-ribazole + phosphate <-> alpha-ribazole 5'-phosphate(2-) + H2O  (intracellular)
   Genes: MetaCyc_GJDB_1062_MONOMER

28. Nicotinate-nucleotide:dimethylbenzimidazole phospho-D-ribosyltransferase (MNXR3837_i), EC 2.4.2.21
   H(+) + alpha-ribazole 5'-phosphate(2-) + nicotinate <-> 5,6-dimethylbenzimidazole + nicotinate beta-D-ribonucleotide  (intracellular)
   Genes: cobT or MetaCyc_GJDB_1065_MONOMER

29. protoheme ferro-lyase (protoporphyrin-forming) (MNXR55401_i), EC 4.99.1.1
   2 H(+) + heme b <-> Fe(2+) + Protoporphyrin  (intracellular)
   Genes: hemH or hemH or MetaCyc_GJDB_2725_MONOMER or MetaCyc_GJDB_3279_MONOMER

30. S-Adenosyl-L-methionine:uroporphyrin-III C-methyltransferase (MNXR55914_i), EC 4.99.1.4
   H(+) + 2 H(+) + siroheme <-> Fe(2+) + sirohydrochlorin  (intracellular)
   Genes: SBAL678_RS37820 or MetaCyc_GJDB_2966_MONOMER

31. S-Adenosyl-L-methionine:uroporphyrin-III C-methyltransferase (MNXR32398_i), EC 1.3.1.76, 2.1.1.107
   H(+) + NADH(2-) + sirohydrochlorin <-> NAD(+) + dihydrosirohydrochlorin  (intracellular)
   Genes: SBAL678_RS37820

32. NADH:cob(III)alamine oxidoreductase (MNXR59111_i), EC 1.16.1.3
   H(+) + 2 H2O + NAD(+) + 2 cob(II)alamin <-> 2 H(+) + NADH(2-) + 2 hydroxocobalamin  (intracellular)
   Genes: fre

33. 5-aminolevulinate hydro-lyase (adding 5-aminolevulinate and cyclizing; porphobilinogen-forming) (MNXR4380_i), EC 4.2.1.24
   H(+) + 2 H2O + porphobilinogen(1-) <-> 2 5-aminolevulinate  (intracellular)
   Genes: hemB or hemB or MetaCyc_GJDB_455_MONOMER or MetaCyc_GJDB_1978_MONOMER

34. ATP:cob(I)yrinic acid-a,c-diamide Cobeta-adenosyltransferase (MNXR55175_i), EC 2.5.1.17
   H(+) + ATP + Cob(I)yrinate a,c diamide <-> adenosylcob(III)yrinate a,c-diamide + triphosphate(4-)  (intracellular)
   Genes: cobO

35. R05225 (MNXR36170_i), EC 6.3.5.10
   4 H(+) + 4 ADP + adenosylcobyrate + 4 L-glutamate + 4 phosphate <-> adenosylcob(III)yrinate a,c-diamide + 4 H2O + 4 ATP + 4 L-glutamine zwitterion  (intracellular)
   Genes: SBAL678_RS28540 or MetaCyc_GJDB_1068_MONOMER

36. R05224 (MNXR36169_i), EC 6.3.5.9
   2 H2O + 2 ATP + 2 L-glutamine zwitterion + hydrogenobyrinate <-> 2 H(+) + 2 ADP + 2 L-glutamate + 2 phosphate + hydrogenobyrinate a,c-diamide  (intracellular)
   Genes: MetaCyc_GJDB_3149_MONOMER or MetaCyc_GJDB_3156_MONOMER or MetaCyc_GJDB_4682_MONOMER

37. hydrogenobyrinic-acid-a,c-diamide:cobalt cobalt-ligase (ADP-forming) (MNXR55153_i), EC 6.6.1.2
   H2O + ATP + Co(2+) + hydrogenobyrinate a,c-diamide <-> 3 H(+) + ADP + phosphate + cob(II)yrinic acid a,c diamide(4-)  (intracellular)

38. ATP:cobinamide Cobeta-adenosyltransferase (MNXR1053_i), EC 2.5.1.17
   H(+) + cob(I)inamide + ATP <-> triphosphate(4-) + adenosylcobinamide  (intracellular)
   Genes: cobO or MetaCyc_GJDB_1069_MONOMER

39. R05221 (MNXR495_i), EC 2.7.1.156
   H(+) + ADP + adenosylcobinamide phosphate(1-) <-> ATP + adenosylcobinamide  (intracellular)
   Genes: cobU

40. R06558 (MNXR60183_i), EC 2.7.1.156
   H(+) + GTP + adenosylcobinamide <-> H(+) + GDP(2-) + adenosylcobinamide phosphate(1-)  (intracellular)
   Genes: cobU

41. adenosylcobyric acid:(R)-1-aminopropan-2-yl phosphate ligase (MNXR469_i), EC 6.3.1.10
   H(+) + ADP + adenosylcobinamide phosphate(1-) + phosphate <-> (R)-1-ammoniopropan-2-yl phosphate(1-) + ATP + adenosylcobyrate  (intracellular)
   Genes: SBAL678_RS29750

42. adenosylcobyric acid:(R)-1-aminopropan-2-ol ligase (ADP-forming) (MNXR468_i), EC 6.3.1.10
   H(+) + adenosylcobinamide + ADP + phosphate <-> (2R)-2-hydroxypropylammonium + ATP + adenosylcobyrate  (intracellular)
   Genes: SBAL678_RS29750

43. adenosylcobinamide amidohydrolase (MNXR494_i), EC 3.5.1.90
   H2O + adenosylcobinamide <-> (2R)-2-hydroxypropylammonium + adenosylcobyrate  (intracellular)
   Genes: SBAL678_RS29750

44. ATP:cob(I)alamin Co-beta-adenosyltransferase (MNXR39725_i), EC 2.5.1.17
   H(+) + ATP + cob(I)alamin <-> triphosphate(4-) + adenosylcobalamin  (intracellular)
   Genes: MetaCyc_GJDB_1069_MONOMER

45. Precorrin 8X 11,12-methylmutase (MNXR32101_i), EC 5.4.1.2
   H(+) + precorrin-8X(7-) <-> hydrogenobyrinate  (intracellular)